Lysine degradation - Neisseria meningitidis WUE 2594 (serogroup A)
KEGG pathway nmw00310
Organism: Neisseria meningitidis WUE 2594 (serogroup A) (Prokaryotes > Bacteria > Betaproteobacteria > Neisseria)
The steps and any description are KEGG's general ones. This genome's genes are matched to them by orthology.
Class: Metabolism > Amino acid metabolism

## Reactions
- 5-Oxopentanoate <=> Glutarate. 5-Oxopentanoate + NAD+ + H2O <=> Glutarate + NADH + H+ (R02401, EC 1.2.1.20). Catalysed by succinate-semialdehyde dehydrogenase / glutarate-semialdehyde dehydrogenase: gabD (NMAA_1191).
- [Dihydrolipoyllysine-residue succinyltransferase] S-glutaryldihydrolipoyllysine => Glutaryl-CoA. Glutaryl-CoA + Enzyme N6-(dihydrolipoyl)lysine <=> CoA + [Dihydrolipoyllysine-residue succinyltransferase] S-glutaryldihydrolipoyllysine (R02571, EC 2.3.1.61). Catalysed by 2-oxoglutarate dehydrogenase E2 component (dihydrolipoamide succinyltransferase): sucB (NMAA_0752).
- Enzyme N6-(dihydrolipoyl)lysine => Enzyme N6-(lipoyl)lysine. Enzyme N6-(dihydrolipoyl)lysine + NAD+ <=> Enzyme N6-(lipoyl)lysine + NADH + H+ (R07618, EC 1.8.1.4). Catalysed by dihydrolipoyl dehydrogenase: lpdA1 (NMAA_1071), lpdA2 (NMAA_0744), lpdA3 (NMAA_0753).
